alpha-Linolenic acid metabolism in an organism or community that the file does not name
Subsystem of iGEL601 (margu2/iGEL604-GEM), a genome-scale metabolic model of an organism or community that the file does not name. It holds 3 reactions and 2 genes.
The model file names no subsystems; reactions are grouped by the subsystem or pathway that their identifiers have in BiGG, VMH, KEGG or MetaCyc, so a group may be only a fragment of its pathway.

reaction | equation | compartment | EC | gene rule | PMID
rxn07681 | CoA + 3-Oxo-OPC8-CoA → Acetyl-CoA + OPC6-CoA | several | - | IB49_07135 or IB49_05740 | -
rxn07685 | CoA + 3-Oxo-OPC6-CoA → Acetyl-CoA + OPC4-CoA | several | - | IB49_07135 or IB49_05740 | -
rxn07689 | CoA + 3-Oxo-OPC4-CoA → Acetyl-CoA + 4 H+ + (+)-7-Isojasmonic acid CoA | several | - | IB49_07135 or IB49_05740 | -